SRR9274948.asm1 (Gibbons-Lab/2021_microbiome_course_data): genome-scale metabolic model of an organism or community that the file does not name
File SRR9274948.asm1.xml.gz in the GitHub repository Gibbons-Lab/2021_microbiome_course_data.
Description: This model was built with CarveMe version 1.5.1

The model has 2219 reactions, 1410 metabolites and 552 genes. Metabolites by compartment: cytosol 961, extracellular space 229, periplasm 220.
The model file names no subsystems; reactions are grouped by the subsystem or pathway that their identifiers have in BiGG, VMH, KEGG or MetaCyc, so a group may be only a fragment of its pathway.

Subsystems (reactions, genes):
- Exchange and demand reactions: 228, 0
- Transport, Inner Membrane: 209, 97
- Transport: 164, 107
- Alternate Carbon Metabolism: 105, 76
- Cofactor and Prosthetic Group Biosynthesis: 104, 71
- Glycerophospholipid metabolism: 94, 9
- Nucleotide Salvage Pathway: 83, 45
- Transport, Outer Membrane Porin: 78, 1
- PHAs Metabolism: 73, 1
- Fatty Acid Metabolism: 66, 12
- Cell Envelope Biosynthesis: 48, 22
- Reactions with no subsystem: 46, 29
- Transport, extracellular: 45, 31
- Inorganic Ion Transport and Metabolism: 45, 39
- Amino Acid Metabolism: 40, 24
- Membrane Lipid Metabolism: 34, 4
- Arginine and proline metabolism: 33, 21
- Purine and Pyrimidine Biosynthesis: 28, 32
- Methionine Metabolism: 28, 22
- Glycolysis / Gluconeogenesis: 23, 25
- Tyrosine, Tryptophan, and Phenylalanine Metabolism: 23, 25
- Valine, leucine, and isoleucine metabolism: 20, 16
- Transport, Outer Membrane: 18, 0
- Cofactor and Prosthetic Group Metabolism: 18, 15
- Amino acids and related molecules: 16, 10
- Threonine and Lysine Metabolism: 16, 19
- Histidine metabolism: 16, 13
- Nucleotide Metabolism: 14, 14
- Pentose phosphate pathway: 14, 12
- Murein Recycling: 13, 8
- Cysteine Metabolism: 13, 13
- Butanoate metabolism: 13, 8
- Citric Acid Cycle: 13, 16
- Oxidative Phosphorylation: 13, 18
- Starch and sucrose metabolism: 13, 12
- Folate Metabolism: 13, 13
- Pyruvate metabolism: 12, 16
- Purine metabolism: 12, 10
- ATP-driven transport: 12, 14
- Alternate Carbon and Nitrogen source, Amines and Polyamines Metabolism: 11, 2
- Glycine and Serine Metabolism: 10, 16
- Xenobiotic tolerance: 10, 1
- Carbohydrates and related molecules: 9, 5
- Glycine, serine and threonine metabolism: 8, 8
- Polyprenyl Metabolism: 8, 3
- Metabolite Repair: 8, 1
- Nucleotides and nucleic acids: 8, 3
- Fructose and mannose metabolism: 7, 8
- Alanine and Aspartate Metabolism: 7, 12
- Secondary transporters: 7, 4
- Fatty acid activation: 7, 6
- Lipid Metabolism: 7, 3
- Glutamate metabolism: 7, 12
- Pentose and glucuronate interconversions: 6, 3
- Nitrogen metabolism: 6, 3
- Valine, leucine and isoleucine degradation: 6, 4
- Iron uptake and metabolism: 6, 2
- Transport, ABC system: 5, 9
- Transport of unknown mechanism: 5, 0
- Redox Metabolism: 5, 6
- Aromatic Compound degradation: 5, 2
- Pyrimidine metabolism: 5, 3
- Folate biosynthesis: 5, 3
- Murein Biosynthesis: 5, 4
- Lysine biosynthesis: 4, 3
- Thiamine metabolism: 4, 2
- Methylglyoxal Metabolism: 4, 8
- Transport, solvent extrusion: 4, 2
- Glyoxylate and dicarboxylate metabolism: 4, 4
- Glyoxylate Metabolism: 4, 3
- Sterol Biosynthesis: 4, 1
- Fatty acid synthesis: 4, 1
- Xylan Metabolism: 4, 2
- Anaplerotic Reactions: 4, 5
- Central Metabolism: 3, 3
- Alanine, aspartate and glutamate metabolism: 3, 2
- Lysine metabolism: 3, 4
- Amino acid metabolism: Valine, Leucine and Isoleucine biosynthesis: 3, 3
- Riboflavin metabolism: 3, 2
- Nucleotides: 3, 1
- Purine metabolism (De novo): 3, 4
- Tryptophan metabolism: 3, 5
- Nicotinate and nicotinamide metabolism: 3, 2
- Fatty Acid Degradation: 3, 7
- Phosphate and sulfur: 3, 0
- PEP-dependent transporter: 3, 2
- Galactose metabolism: 3, 2
- Carbohydrate Metabolism: 3, 1
- Vitamins and Cofactor Biosynthesis: 3, 1
- Vitamin B6 metabolism: 3, 1
- Cell Wall/Membrane/Envelope Metabolism: 3, 2
- Ubiquinone and other terpenoid-quinone biosynthesis: 2, 0
- Selenoamino acid metabolism: 2, 2
- Stickland Reaction: 2, 2
- Glycerolipid metabolism: 2, 7
- Lysine degradation: 2, 0
- Other Amino Acid Metabolism: 2, 3
- One carbon pool by folate: 2, 1
- Alternate Carbon, Ascorbate and Aldarate Metabolism: 2, 1
- NAD Metabolism: 2, 2
- Cholesterol metabolism: 2, 2
- Energy Production and Conversion: 2, 1
- Glucan Metabolism: 2, 2
- Lipids: 2, 1
- Mannan Metabolism: 2, 0
- Terpenoid backbone biosynthesis: 2, 1
- Inositol phosphate metabolism: 2, 1
- Propanoate metabolism: 2, 2
- Mannitol Metabolism: 2, 1
- Sulfur metabolism: 2, 0
- Channel-type facilitator: 2, 2
- Biomass and maintenance functions: 2, 1
- TCA cycle: 2, 3
- Gluconeogenesis: 2, 1
- Phosphonate and phosphate metabolism: 2, 1
- Inorganic polyphosphates metabolism: 2, 1
- Aminosugar metabolism: 2, 2
- 1 2 Propanediol Catabolism: 1, 0
- Pantothenate and CoA biosynthesis: 1, 0
- Aromatic Compounds Degradation, B Ketoadipate pathway: 1, 0
- Benzoate degradation: 1, 0
- Urea cycle and metabolism of amino groups: 1, 1
- Aromatic Acid Breakdown: 1, 1
- Aminosugars metabolism: 1, 1
- Alternate Carbon, Butanediol Metabolism: 1, 1
- Pyruvate Met: 1, 1
- aminophosphonate metabolism: 1, 0
- Coenzymes and prosthetic groups: 1, 1
- Amino acid metabolism: Cysteine and Methionine metabolism: 1, 1
- IMP Biosynthesis: 1, 2
- Phenylalanine, tyrosine and tryptophan biosynthesis: 1, 2
- beta-Alanine metabolism: 1, 1
- Cofactor and Prosthetic Group Biosynthesis, Pantothenate and CoA Biosynthesis: 1, 1
- Cell Envelope Biosynthesis, Cellulose Metabolism: 1, 1
- Other function: 1, 1
- Carbon metabolism: 1, 0
- Alternate Carbon and Nitrogen source, Ectoine Metabolism: 1, 1
- Alternate Carbon and Nitrogen source, D Amino acids Metabolism: 1, 0
- Pyrimidine catabolism: 1, 2
- Methionine Salvage: 1, 0
- Membrane bioenergetics: 1, 0
- Glutathione metabolism: 1, 1
- Hydrogen production: 1, 0
- Phenylacetyl-CoA pathway: 1, 1
- Sulfite metabolism: 1, 0
- Citrate cycle (TCA cycle): 1, 1
- Fatty acid elongation: 1, 1
- L-alpha-aminoadipic acid (L-AAA) biosynthesis: 1, 0
- Laminarine Metabolism: 1, 2
- Other: 1, 0
- NO3 transport: 1, 0
- Nitrite metabolism: 1, 1
- ORN transport: 1, 1
- Phenylalanine metabolism: 1, 0
- Aromatic Compounds Degradation, Phenylacetyl CoA Catabolom: 1, 0
- Pyruvate metabolism/TCA Reactions: 1, 1
- Calvin cycle/Pentose phosphate pathway: 1, 1
- CoA Biosynthesis: 1, 0
- Translation: 1, 2
- Raffinose Metabolism: 1, 1
- Alternate Carbon source: 1, 1
- Oxidoreduction of electron transfer metabolites: 1, 1
- Thiamin Biosynthesis: 1, 1
- Peptidoglycan Metabolism: 1, 1

Biomass reaction Biomass reaction: 0.000223 10-Formyltetrahydrofolate + 0.513689 L-Alanine + 0.000223 S-Adenosyl-L-methionine + 0.295792 L-Arginine + 0.241055 L-Asparagine + 0.241055 L-Aspartate + 54.1248 ATP + 0.005205 Calcium + 0.005205 Chloride + 0.000576 Coenzyme A + 0.0001 Co2+ + 0.133508 CTP + 0.000709 Copper + 0.09158 L-Cysteine + 0.026166 DATP + 0.027017 DCTP + 0.027017 DGTP + 0.026166 DTTP + 0.000223 Flavin adenine dinucleotide oxidized + 0.006715 Fe2+ + 0.007808 Iron (Fe3+) + 0.26316 L-Glutamine + 0.26316 L-Glutamate + 0.612638 Glycine + 0.215096 GTP + 48.6015 H2O + 0.094738 L-Histidine + 0.290529 L-Isoleucine + 0.195193 Potassium + 0.450531 L-Leucine + 0.343161 L-Lysine + 0.153686 L-Methionine + 0.008675 Magnesium + 0.000223 5,10-Methylenetetrahydrofolate + 0.000691 Manganese + 0.0001 Menaquinol 8 + 0.001831 Nicotinamide adenine dinucleotide + 0.000447 Nicotinamide adenine dinucleotide phosphate + 0.185265 L-Phenylalanine + 0.221055 L-Proline + 0.000223 Pyridoxal 5'-phosphate + 0.000223 Riboflavin C17H20N4O6 + 0.215792 L-Serine + 0.004338 Sulfate + 0.000223 5,6,7,8-Tetrahydrofolate + 0.000223 Thiamine diphosphate + 0.253687 L-Threonine + 0.056843 L-Tryptophan + 0.137896 L-Tyrosine + 0.1 Undecaprenyl-diphospho-N-acetylmuramoyl-(N-acetylglucosamine)-L-ala-D-glu-meso-2,6-diaminopimeloyl-D-ala-D-ala + 0.144104 UTP + 0.423162 L-Valine + 0.000341 Zinc => 53.95 ADP + 53.95 H+ + 53.9457 Phosphate + 0.773903 Diphosphate